One subsystem of AGORA2 Escherichia coli KTE40, a genome-scale metabolic model of Escherichia coli KTE40, version 2.01: 27 reactions and 17 genes.

- 2-Octaprenyl-3-methyl-6-methoxy-1,4-benzoquinone + Nicotinamide adenine dinucleotide phosphate - reduced + O2 -> Water + Nicotinamide adenine dinucleotide phosphate + 2-Octaprenyl-3-methyl-5-hydroxy-6-methoxy-1,4-benzoquinone in the cytosol. oxidoreductase (EC 1.14.13.-), encoded by 1169357.3.554_16.peg.
- S-Adenosyl-L-methionine + 2-Octaprenyl-3-methyl-5-hydroxy-6-methoxy-1,4-benzoquinone <-> S-Adenosyl-L-homocysteine + Ubiquinone-8 in the cytosol. 3-demethylubiquinone-9 3-o-methyltransferase (EC 2.1.1.64), encoded by 1169357.3.2333_11.peg or 1169357.3.2333_11.peg.
- S-Adenosyl-L-homocysteine + Menaquinol 7 + Nicotinamide adenine dinucleotide phosphate -> 2-Demethylmenaquinone 7 + S-Adenosyl-L-methionine + Nicotinamide adenine dinucleotide phosphate - reduced in the cytosol. S-adenosylmethione,2-demthylmenaquinone methyltransferase (menaquinone 7), no gene assigned.
- 2-Demethylmenaquinone 7 + Carbon dioxide + Nicotinamide adenine dinucleotide - reduced + Diphosphate -> 1,4-Dihydroxy-2-naphthoate + all-trans-Heptaprenyl diphosphate + Nicotinamide adenine dinucleotide in the cytosol. 1,4-dihydroxy-2-naphthoate polyprenyltransferase (EC 2.5.1.74), no gene assigned.
- 1,4-Dihydroxy-2-naphthoate + all-trans-Octaprenyl diphosphate -> 2-Demethylmenaquinone 8 + Carbon dioxide + proton + Diphosphate in the cytosol. 1,4-dihydroxy-2-naphthoate octaprenyltransferase, encoded by 1169357.3.4048.peg.
- 2-Demethylmenaquinone 8 + S-Adenosyl-L-methionine <-> S-Adenosyl-L-homocysteine + proton + Menaquinone 8 in the cytosol. S-adenosylmethione:2-demthylmenaquinone methyltransferase (menaquinone 8), encoded by 1169357.3.3910.peg.
- 1,4-Dihydroxy-2-naphthoate + proton + all-trans-Octaprenyl diphosphate -> 2-Demethylmenaquinol 8 + Carbon dioxide + Diphosphate in the cytosol. 1,4-dihydroxy-2-naphthoate octaprenyltransferase (EC 2.5.1.74), no gene assigned.
- 2-Demethylmenaquinol 8 + S-Adenosyl-L-methionine -> S-Adenosyl-L-homocysteine + proton + Menaquinol 8 in the cytosol. S-adenosylmethione:2-demthylmenaquinole methyltransferase (menaquinone 8) (EC 2.1.1.163), no gene assigned.
- 2-Octaprenyl-3-methyl-5-hydroxy-6-methoxy-1,4-benzoquinol + S-Adenosyl-L-methionine -> S-Adenosyl-L-homocysteine + proton + Ubiquinol-8 in the cytosol. 3-Dimethylubiquinonol 3-methyltransferase (EC 2.1.1.64), no gene assigned.
- 2-Octaprenyl-6-hydroxyphenol + S-Adenosyl-L-methionine -> 2-Octaprenyl-6-methoxyphenol + S-Adenosyl-L-homocysteine + proton in the cytosol. 2-octaprenyl-6-hydroxyphenol methylase (EC 2.1.1.222, 2.1.1.64), encoded by 1169357.3.2333_11.peg or 1169357.3.2333_11.peg.
- 2-Octaprenyl-6-methoxyphenol + O2 -> 2-Octaprenyl-6-methoxy-1,4-benzoquinone + Water in the cytosol. 2-octaprenyl-6-methoxyphenol hydroxylase (EC 1.14.13.-), encoded by 1169357.3.2963.peg.
- 2-Octaprenyl-6-methoxyphenol + 2 ATP + 3 Water + Nicotinamide adenine dinucleotide -> 2-Octaprenyl-6-methoxy-1,4-benzoquinol + 2 ADP + 3 proton + Nicotinamide adenine dinucleotide - reduced + 2 hydrogenphosphate in the cytosol. 2-octaprenyl-6-methoxyphenol hydroxylase (anaerobic) (EC 1.14.13.-), no gene assigned.
- 2-Octaprenyl-6-methoxy-1,4-benzoquinol + S-Adenosyl-L-methionine -> 2-Octaprenyl-3-methyl-6-methoxy- 1,4-benzoquinol + S-Adenosyl-L-homocysteine + proton in the cytosol. 2-Octaprenyl-6-methoxy-benzoquinol methylase (EC 2.1.1.201), no gene assigned.
- 2-Octaprenyl-3-methyl-6-methoxy- 1,4-benzoquinol + 2 ATP + 3 Water + Nicotinamide adenine dinucleotide -> 2-Octaprenyl-3-methyl-5-hydroxy-6-methoxy-1,4-benzoquinol + 2 ADP + 3 proton + Nicotinamide adenine dinucleotide - reduced + 2 hydrogenphosphate in the cytosol. 2-Octaprenyl-3-methyl-6-methoxy-1,4-benzoquinol hydroxylase (anaerobic) (EC 1.14.13.-), no gene assigned.
- chorismate -> 4-hydroxybenzoate + Pyruvate in the cytosol. Chorismate pyruvate lyase (EC 4.1.3.40), encoded by 1169357.3.4157_1.peg.
- 4-hydroxybenzoate + all-trans-Octaprenyl diphosphate -> 3-Octaprenyl-4-hydroxybenzoate + Diphosphate in the cytosol. Hydroxybenzoate octaprenyltransferase (EC 2.5.1.39), encoded by 1169357.3.4158_4.peg.
- 3-Octaprenyl-4-hydroxybenzoate + proton -> 2-Octaprenylphenol + Carbon dioxide in the cytosol. Octaprenyl-hydroxybenzoate decarboxylase (EC 4.1.1.-), encoded by 1169357.3.3918_6.peg.
- 2-Octaprenylphenol + 2 ATP + 3 Water + Nicotinamide adenine dinucleotide -> 2-Octaprenyl-6-hydroxyphenol + 2 ADP + 3 proton + Nicotinamide adenine dinucleotide - reduced + 2 hydrogenphosphate in the cytosol. 2-Octaprenylphenol hydroxylase (anaerobic), no gene assigned.
- 2-Oxoglutarate + proton + Isochorismate <-> 2-Succinyl-6-hydroxy-2,4-cyclohexadiene-1-carboxylate + Carbon dioxide + Pyruvate in the cytosol. 2 succinyl 6 hydroxy 2 4 cyclohexadiene 1 carboxylate synthase (EC 4.2.99.20, 2.2.1.9), no gene assigned.
- 2-Succinyl-6-hydroxy-2,4-cyclohexadiene-1-carboxylate -> Water + o-Succinylbenzoate in the cytosol. O-succinylbenzoate-CoA synthase (EC 4.2.1.-), encoded by 1169357.3.2365.peg.
- ATP + Coenzyme A + o-Succinylbenzoate -> AMP + Diphosphate + O-Succinylbenzoyl-CoA in the cytosol. o-succinylbenzoate-CoA ligase (EC 6.2.1.26), encoded by 1169357.3.2364.peg.
- proton + O-Succinylbenzoyl-CoA -> 1,4-Dihydroxy-2-naphthoyl-CoA + Water in the cytosol. 1,4-dihydroxy-2-naphthoyl-CoA synthase, encoded by WGA_RS01525.
- 1,4-Dihydroxy-2-naphthoyl-CoA + Water -> Coenzyme A + 1,4-Dihydroxy-2-naphthoate + proton in the cytosol. 1,4-dihydroxy-2-naphthoyl-CoA hydrolase, encoded by 1169357.3.1742.peg.
- O-Succinylbenzoyl-CoA -> Coenzyme A + 1,4-Dihydroxy-2-naphthoate in the cytosol. naphthoate synthase (EC 4.1.3.36), encoded by 1169357.3.2366.peg.
- chorismate <-> Isochorismate in the cytosol. isochorismate synthase (EC 5.4.99.6), encoded by 1169357.3.480.peg or 1169357.3.2369.peg.
- 2-Oxoglutarate + proton + Isochorismate -> 2-Succinyl-5-enolpyruvyl-6-hydroxy-3-cyclohexene-1-carboxylate + Carbon dioxide in the cytosol. 2-succinyl-5-enolpyruvyl-6-hydroxy-3-cyclohexene-1-carboxylic-acid synthase (EC 2.2.1.9), encoded by 1169357.3.2368.peg.
- 2-Succinyl-5-enolpyruvyl-6-hydroxy-3-cyclohexene-1-carboxylate -> 2-Succinyl-6-hydroxy-2,4-cyclohexadiene-1-carboxylate + Pyruvate in the cytosol. 2-succinyl-6-hydroxy-2,4-cyclohexadiene-1-carboxylate synthase (EC 4.2.99.20), encoded by 1169357.3.2367.peg.

Subsystem: Ubiquinone and other terpenoid-quinone biosynthesis